One subsystem of bin1 (pavan-kumar-s/community_modelling), a genome-scale metabolic model of an organism or community that the file does not name: 5 reactions and 3 genes.

reaction | equation | compartment | EC | gene rule | PMID
protoheme ferro-lyase (protoporphyrin-forming) | Fe2+ + Protoporphyrin <-> 2 H+ + Heme | cytosol | 4.99.1.1 | NODE_3_241648_242607 | -
Uroporphyrinogen-III carboxy-lyase | 4 H+ + UroporphyrinogenIII -> 4 CO2 + CoproporphyrinogenIII | cytosol | 4.1.1.37 | NODE_48_10242_9181 | -
Coproporphyrinogen:oxygen oxidoreductase(decarboxylating) | 2 H+ + O2 + CoproporphyrinogenIII -> 2 H2O + 2 CO2 + ProtoporphyrinogenIX | cytosol | 1.3.3.3 | NODE_17_24592_25476 | -
coproporphyrinogen oxidase | 2 H+ + 2 O2 + CoproporphyrinogenIII -> 2 CO2 + 2 H2O2 + ProtoporphyrinogenIX | cytosol | 1.3.3.3 | NODE_17_24592_25476 | -
Uroporphyrinogen I carboxy-lyase | 4 H+ + UroporphyrinogenI -> 4 CO2 + CoproporphyrinogenI | cytosol | 4.1.1.37 | NODE_48_10242_9181 | -

Genes: NODE_3_241648_242607, NODE_48_10242_9181, NODE_17_24592_25476

Subsystem: heme b biosynthesis V (aerobic)